Reactions with no subsystem in an organism or community that the file does not name
Subsystem of SRR9222241.asm1 (Gibbons-Lab/2021_microbiome_course_data), a genome-scale metabolic model of an organism or community that the file does not name. It holds 37 reactions and 24 genes.

- NADH + Phenylacetaldehyde ⇌ NAD+ + Phenylethyl alcohol in the cytosol. Aryl alcohol dehydrogenase, no gene assigned.
- N6 Acetyl LL 2 6 diaminoheptanedioate + H2O + H+ → LL-2,6-Diaminoheptanedioate + Acetate in the cytosol. Acetyl diaminopimelate deacetylase, encoded by k79_83_93.
- O Acetyl L homoserine + L-Cysteine ⇌ Acetate + L-Cystathionine + H+ in the cytosol. Metb1 (rev), no gene assigned.
- 3'-Phosphoadenylylselenate + Reduced thioredoxin → 2 H+ + Adenosine 3',5'-bisphosphate + Selenite + Oxidized thioredoxin in the cytosol. Phosphoadenylyl selenate reductase  thioredoxin, encoded by k79_72_100 or k79_84_9.
- 5-amino-1-(5-phospho-D-ribosyl)imidazole + ATP + CO2 + H2O → 5-Carboxyamino-1-(5-phospho-D-ribosyl)imidazole + ADP + 2 H+ + Phosphate in the cytosol. Phosphoribosylaminoimidazole carboxylase, encoded by k79_31_77.
- 5-Carboxyamino-1-(5-phospho-D-ribosyl)imidazole → 5-amino-1-(5-phospho-D-ribosyl)imidazole-4-carboxylate in the cytosol. Phosphoribosylaminoimidazole carboxymutase, encoded by k79_31_76.
- Ethanol + Pyrroloquinoline-quinone → Acetaldehyde + Reduced pyrroloquinoline-quinone in the periplasm. Alcohol dehydrogenase  forward rxn  ethanol   acetaldehyde, no gene assigned.
- ATP + Ammonia + UTP → ADP + CTP + H+ + Phosphate in the cytosol. CTP synthase (NH3), encoded by k79_18_1.
- 0.000223 10-Formyltetrahydrofolate + 0.513689 L-Alanine + 0.000223 S-Adenosyl-L-methionine + 0.295792 L-Arginine + 0.241055 L-Asparagine + 0.241055 L-Aspartate + 54.1248 ATP + 0.005205 Calcium + 0.005205 Chloride + 0.000576 CoA + 0.0001 Co2+ + 0.133508 CTP + 0.000709 Copper + 0.09158 L-Cysteine + 0.026166 DATP + 0.027017 DCTP + 0.027017 DGTP + 0.026166 DTTP + 0.000223 FAD + 0.006715 Fe2+ + 0.007808 Iron (Fe3+) + 0.26316 L-Glutamine + 0.26316 L-Glutamate + 0.612638 Glycine + 0.215096 GTP + 48.6015 H2O + 0.094738 L-Histidine + 0.290529 L-Isoleucine + 0.195193 Potassium + 0.450531 L-Leucine + 0.343161 L-Lysine + 0.153686 L-Methionine + 0.008675 Magnesium + 0.000223 5,10-Methylenetetrahydrofolate + 0.000691 Manganese + 0.0001 Menaquinol 8 + 0.001831 NAD+ + 0.000447 NADP+ + 0.185265 L-Phenylalanine + 0.221055 L-Proline + 0.000223 Pyridoxal 5'-phosphate + 0.000223 Riboflavin C17H20N4O6 + 0.215792 L-Serine + 0.004338 Sulfate + 0.000223 5,6,7,8-Tetrahydrofolate + 0.000223 Thiamine diphosphate + 0.253687 L-Threonine + 0.056843 L-Tryptophan + 0.137896 L-Tyrosine + 0.1 Undecaprenyl-diphospho-N-acetylmuramoyl-(N-acetylglucosamine)-L-ala-D-glu-meso-2,6-diaminopimeloyl-D-ala-D-ala + 0.144104 UTP + 0.423162 L-Valine + 0.000341 Zinc → 53.95 ADP + 53.95 H+ + 53.9457 Phosphate + 0.773903 Diphosphate in the cytosol. Biomass reaction, no gene assigned.
- 1,4-Dihydroxy-2-naphthoate + NAD+ + All-trans-Octaprenyl diphosphate → 2-Demethylmenaquinone 8 + CO2 + NADH + Diphosphate in the cytosol. 1 4 dihydroxy 2 naphthoate octaprenyltransferase, no gene assigned.
- N2-Formyl-N1-(5-phospho-D-ribosyl)glycinamide + 2 H+ + 5,6,7,8-Tetrahydrofolate → N1-(5-Phospho-D-ribosyl)glycinamide + H2O + 5,10-Methenyltetrahydrofolate in the cytosol. FGFT, encoded by k79_31_82.
- Fumarate + H+ + NADH → NAD+ + Succinate in the cytosol. Fumarate reductase NADH, encoded by k79_47_59.
- D-Galactose ⇌ Alpha D galactose in the cytosol. Aldose 1 epimerase, no gene assigned.
- Alpha D galactose + ATP → ADP + Alpha-D-Galactose 1-phosphate + H+ in the cytosol. Galactokinase, encoded by k79_32_47.
- ATP + L-Glutamate + Ammonia → ADP + L-Glutamine + Phosphate in the cytosol. Glutamine synthetase, encoded by k79_83_71.
- ATP + L-Glutamate + TRNA (Glu) → AMP + L-Glutamyl-tRNA(Glu) + Diphosphate in the cytosol. Glutamyl tRNA synthetase, encoded by k79_101_10.
- Glutaredoxin (oxidized) + 2 Reduced glutathione → Glutaredoxin (reduced) + Oxidized glutathione in the cytosol. Glutaredoxin reductase (EC 1.8.4.2), no gene assigned.
- H+ + Bicarbonate ⇌ Carbonic acid in the cytosol. Carboxylic acid dissociation, spontaneous (no gene).
- H2O + 4 Porphobilinogen → 4 H+ + Hydroxymethylbilane + 4 Ammonia in the cytosol. Hydroxymethylbilane synthase, encoded by k79_44_43.
- 2-C-methyl-D-erythritol 2,4-cyclodiphosphate + 2 Reduced ferredoxin + H+ → 2 Oxidized ferredoxin + 1-hydroxy-2-methyl-2-(E)-butenyl 4-diphosphate + H2O in the cytosol. 2C-methyl-D-erythritol 2,4 cyclodiphosphate dehydratase (FRDX), encoded by k79_108_59.
- Hydrogen peroxide + H+ + NADH → 2 H2O + NAD+ in the cytosol. NADH peroxidase (EC 1.11.1.1), encoded by k79_105_1 or (k79_113_191 and k79_96_30).
- 6 Reduced ferredoxin + 7 H+ + Nitrite → 6 Oxidized ferredoxin + 2 H2O + Ammonia in the cytosol. Ferredoxin-Nitrite Reductase, encoded by k79_47_53.
- H+ + NADH + O2 → Hydrogen peroxide + NAD+ in the cytosol. NADH oxidase (EC 1.6.3.1, 1.6.3.3), encoded by k79_105_1 or k79_72_107 or (k79_32_40 and k79_32_41).
- 2-(alpha-Hydroxyethyl)thiamine diphosphate ⇌ Acetaldehyde + Thiamine diphosphate in the cytosol. PDC, no gene assigned.
- Farnesyl diphosphate + 4 Isopentenyl diphosphate → All-trans-Heptaprenyl diphosphate + 4 Diphosphate in the cytosol. Prenyl transferase, encoded by k79_92_78.
- 3-Phosphohydroxypyruvate + L-Glutamate ⇌ 2-Oxoglutarate + O-Phospho-L-serine in the cytosol. Phosphoserine aminotransferase, encoded by k79_31_85.
- H2O + O-Phospho-L-serine → Phosphate + L-Serine in the cytosol. O-phospho-L-serine phosphohydrolase, no gene assigned.
- L-Threonine → 2-Oxobutanoate + H+ + Ammonia in the cytosol. L-threonine deaminase, encoded by k79_101_15.
- 4-Methyl-2-oxopentanoate + L-Tyrosine ⇌ 3-(4-Hydroxyphenyl)pyruvate + L-Leucine in the cytosol. Aromatic amino acid aminotransferase tyrosine, encoded by k79_52_107.
- (S)-3-Methyl-2-oxopentanoate + L-Tyrosine ⇌ 3-(4-Hydroxyphenyl)pyruvate + L-Isoleucine in the cytosol. Aromatic amino acid aminotransferase tyrosine, encoded by k79_52_107.
- Phenylpyruvate + L-Tyrosine ⇌ 3-(4-Hydroxyphenyl)pyruvate + L-Phenylalanine in the cytosol. Aromatic amino acid aminotransferase tyrosine, encoded by k79_52_107.
- Indolepyruvate + L-Tyrosine ⇌ 3-(4-Hydroxyphenyl)pyruvate + L-Tryptophan in the cytosol. Aromatic amino acid aminotransferase tyrosine, encoded by k79_52_107.
- Indolepyruvate + L-Phenylalanine ⇌ Phenylpyruvate + L-Tryptophan in the cytosol. Aromatic amino acid aminotransferase phenylalanine, encoded by k79_52_107.
- 4-Methyl-2-oxopentanoate + L-Phenylalanine ⇌ L-Leucine + Phenylpyruvate in the cytosol. Aromatic amino acid aminotransferase phenylalanine, encoded by k79_52_107.
- 4-Methyl-2-oxopentanoate + L-Tryptophan ⇌ Indolepyruvate + L-Leucine in the cytosol. Aromatic amino acid aminotransferase tryptophan, encoded by k79_52_107.
- (S)-3-Methyl-2-oxopentanoate + L-Tryptophan ⇌ L-Isoleucine + Indolepyruvate in the cytosol. Aromatic amino acid aminotransferase tryptophan, encoded by k79_52_107.
- (S)-3-Methyl-2-oxopentanoate + L-Phenylalanine ⇌ L-Isoleucine + Phenylpyruvate in the cytosol. Aromatic amino acid aminotransferase phenylalanine, encoded by k79_52_107.

Genes: k79_83_93, k79_72_100, k79_84_9, k79_31_77, k79_31_76, k79_18_1, k79_31_82, k79_47_59, k79_32_47, k79_83_71, k79_101_10, k79_44_43, k79_108_59, k79_105_1, k79_113_191, k79_96_30, k79_47_53, k79_72_107, k79_32_40, k79_32_41, k79_92_78, k79_31_85, k79_101_15, k79_52_107